Reactions with no subsystem in an organism or community that the file does not name (part 71 of 106)
Subsystem of modelKMX_Hemoglobin (edkerk/pcSecYeastSpecies), a genome-scale metabolic model of an organism or community that the file does not name. It holds 17128 reactions and 738 genes.

14990. r_KLMA_20471_peptide_translation
   2047 ATP + 4094 H2O + 2047 GTP + 64 Val-tRNA(Val) + 77 Ile-tRNA(Ile) + 120 Leu-tRNA(Leu) + 4 Trp-tRNA(Trp) + 20 Met-tRNA(Met) + 31 Cys-tRNA(Cys) + 12 His-tRNA(His) + 42 Tyr-tRNA(Tyr) + 42 Ala-tRNA(Ala) + 60 Asn-tRNA(Asn) + 32 Gln-tRNA(Gln) + 66 Gly-tRNA(Gly) + 61 Lys-tRNA(Lys) + 62 Phe-tRNA(Phe) + 40 Pro-tRNA(Pro) + 84 Ser-tRNA(Ser) + 60 Thr-tRNA(Thr) + 52 Asp-tRNA(Asp) + 31 s_0428 + 63 s_0748 -> 4094 H+ + 2047 ADP + 4094 phosphate + 2047 GDP + 64 tRNA(Val), cytoplasmic + 77 tRNA(Ile), cytoplasmic + 120 tRNA(Leu), cytoplasmic + 4 tRNA(Trp), cytoplasmic + 20 tRNA(Met), cytoplasmic + 31 tRNA(Cys), cytoplasmic + 12 tRNA(His), cytoplasmic + 42 tRNA(Tyr), cytoplasmic + 42 tRNA(Ala), cytoplasmic + 60 tRNA(Asn), cytoplasmic + 32 tRNA(Gln), cytoplasmic + 66 tRNA(Gly), cytoplasmic + 61 tRNA(Lys), cytoplasmic + 62 tRNA(Phe), cytoplasmic + 40 tRNA(Pro), cytoplasmic + 84 tRNA(Ser), cytoplasmic + 60 tRNA(Thr), cytoplasmic + 52 tRNA(Asp), cytoplasmic + KLMA 20471 peptide + 31 s_1583 + 63 s_1591  (cytoplasm)

14991. r_KLMA_20473_peptide_translation
   4115 ATP + 8230 H2O + 4115 GTP + 104 Val-tRNA(Val) + 128 Ile-tRNA(Ile) + 178 Leu-tRNA(Leu) + 19 Trp-tRNA(Trp) + 56 Met-tRNA(Met) + 27 Cys-tRNA(Cys) + 46 His-tRNA(His) + 61 Tyr-tRNA(Tyr) + 83 Ala-tRNA(Ala) + 150 Asn-tRNA(Asn) + 83 Gln-tRNA(Gln) + 92 Gly-tRNA(Gly) + 166 Lys-tRNA(Lys) + 88 Phe-tRNA(Phe) + 80 Pro-tRNA(Pro) + 205 Ser-tRNA(Ser) + 131 Thr-tRNA(Thr) + 125 Asp-tRNA(Asp) + 95 s_0428 + 140 s_0748 -> 8230 H+ + 4115 ADP + 8230 phosphate + 4115 GDP + 104 tRNA(Val), cytoplasmic + 128 tRNA(Ile), cytoplasmic + 178 tRNA(Leu), cytoplasmic + 19 tRNA(Trp), cytoplasmic + 56 tRNA(Met), cytoplasmic + 27 tRNA(Cys), cytoplasmic + 46 tRNA(His), cytoplasmic + 61 tRNA(Tyr), cytoplasmic + 83 tRNA(Ala), cytoplasmic + 150 tRNA(Asn), cytoplasmic + 83 tRNA(Gln), cytoplasmic + 92 tRNA(Gly), cytoplasmic + 166 tRNA(Lys), cytoplasmic + 88 tRNA(Phe), cytoplasmic + 80 tRNA(Pro), cytoplasmic + 205 tRNA(Ser), cytoplasmic + 131 tRNA(Thr), cytoplasmic + 125 tRNA(Asp), cytoplasmic + KLMA 20473 peptide + 95 s_1583 + 140 s_1591  (cytoplasm)

14992. r_KLMA_20483_peptide_translation
   727 ATP + 1454 H2O + 727 GTP + 29 Val-tRNA(Val) + 23 Ile-tRNA(Ile) + 42 Leu-tRNA(Leu) + 4 Trp-tRNA(Trp) + 7 Met-tRNA(Met) + 2 Cys-tRNA(Cys) + 6 His-tRNA(His) + 5 Tyr-tRNA(Tyr) + 37 Ala-tRNA(Ala) + 16 Asn-tRNA(Asn) + 6 Gln-tRNA(Gln) + 30 Gly-tRNA(Gly) + 23 Lys-tRNA(Lys) + 9 Phe-tRNA(Phe) + 22 Pro-tRNA(Pro) + 27 Ser-tRNA(Ser) + 16 Thr-tRNA(Thr) + 20 Asp-tRNA(Asp) + 13 s_0428 + 26 s_0748 -> 1454 H+ + 727 ADP + 1454 phosphate + 727 GDP + 29 tRNA(Val), cytoplasmic + 23 tRNA(Ile), cytoplasmic + 42 tRNA(Leu), cytoplasmic + 4 tRNA(Trp), cytoplasmic + 7 tRNA(Met), cytoplasmic + 2 tRNA(Cys), cytoplasmic + 6 tRNA(His), cytoplasmic + 5 tRNA(Tyr), cytoplasmic + 37 tRNA(Ala), cytoplasmic + 16 tRNA(Asn), cytoplasmic + 6 tRNA(Gln), cytoplasmic + 30 tRNA(Gly), cytoplasmic + 23 tRNA(Lys), cytoplasmic + 9 tRNA(Phe), cytoplasmic + 22 tRNA(Pro), cytoplasmic + 27 tRNA(Ser), cytoplasmic + 16 tRNA(Thr), cytoplasmic + 20 tRNA(Asp), cytoplasmic + KLMA 20483 peptide + 13 s_1583 + 26 s_1591  (cytoplasm)

14993. r_KLMA_20484_peptide_translation
   987 ATP + 1974 H2O + 987 GTP + 28 Val-tRNA(Val) + 35 Ile-tRNA(Ile) + 46 Leu-tRNA(Leu) + 3 Trp-tRNA(Trp) + 16 Met-tRNA(Met) + 5 Cys-tRNA(Cys) + 16 His-tRNA(His) + 21 Tyr-tRNA(Tyr) + 45 Ala-tRNA(Ala) + 17 Asn-tRNA(Asn) + 9 Gln-tRNA(Gln) + 37 Gly-tRNA(Gly) + 30 Lys-tRNA(Lys) + 10 Phe-tRNA(Phe) + 20 Pro-tRNA(Pro) + 32 Ser-tRNA(Ser) + 29 Thr-tRNA(Thr) + 25 Asp-tRNA(Asp) + 32 s_0428 + 37 s_0748 -> 1974 H+ + 987 ADP + 1974 phosphate + 987 GDP + 28 tRNA(Val), cytoplasmic + 35 tRNA(Ile), cytoplasmic + 46 tRNA(Leu), cytoplasmic + 3 tRNA(Trp), cytoplasmic + 16 tRNA(Met), cytoplasmic + 5 tRNA(Cys), cytoplasmic + 16 tRNA(His), cytoplasmic + 21 tRNA(Tyr), cytoplasmic + 45 tRNA(Ala), cytoplasmic + 17 tRNA(Asn), cytoplasmic + 9 tRNA(Gln), cytoplasmic + 37 tRNA(Gly), cytoplasmic + 30 tRNA(Lys), cytoplasmic + 10 tRNA(Phe), cytoplasmic + 20 tRNA(Pro), cytoplasmic + 32 tRNA(Ser), cytoplasmic + 29 tRNA(Thr), cytoplasmic + 25 tRNA(Asp), cytoplasmic + KLMA 20484 peptide + 32 s_1583 + 37 s_1591  (cytoplasm)

14994. r_KLMA_20485_peptide_translation
   551 ATP + 1102 H2O + 551 GTP + 19 Val-tRNA(Val) + 14 Ile-tRNA(Ile) + 23 Leu-tRNA(Leu) + 6 Trp-tRNA(Trp) + 11 Met-tRNA(Met) + 5 Cys-tRNA(Cys) + 8 His-tRNA(His) + 7 Tyr-tRNA(Tyr) + 27 Ala-tRNA(Ala) + 6 Asn-tRNA(Asn) + 10 Gln-tRNA(Gln) + 26 Gly-tRNA(Gly) + 13 Lys-tRNA(Lys) + 14 Phe-tRNA(Phe) + 10 Pro-tRNA(Pro) + 24 Ser-tRNA(Ser) + 17 Thr-tRNA(Thr) + 8 Asp-tRNA(Asp) + 15 s_0428 + 12 s_0748 -> 1102 H+ + 551 ADP + 1102 phosphate + 551 GDP + 19 tRNA(Val), cytoplasmic + 14 tRNA(Ile), cytoplasmic + 23 tRNA(Leu), cytoplasmic + 6 tRNA(Trp), cytoplasmic + 11 tRNA(Met), cytoplasmic + 5 tRNA(Cys), cytoplasmic + 8 tRNA(His), cytoplasmic + 7 tRNA(Tyr), cytoplasmic + 27 tRNA(Ala), cytoplasmic + 6 tRNA(Asn), cytoplasmic + 10 tRNA(Gln), cytoplasmic + 26 tRNA(Gly), cytoplasmic + 13 tRNA(Lys), cytoplasmic + 14 tRNA(Phe), cytoplasmic + 10 tRNA(Pro), cytoplasmic + 24 tRNA(Ser), cytoplasmic + 17 tRNA(Thr), cytoplasmic + 8 tRNA(Asp), cytoplasmic + KLMA 20485 peptide + 15 s_1583 + 12 s_1591  (cytoplasm)

14995. r_KLMA_20490_peptide_translation
   1121 ATP + 2242 H2O + 1121 GTP + 39 Val-tRNA(Val) + 46 Ile-tRNA(Ile) + 59 Leu-tRNA(Leu) + 17 Trp-tRNA(Trp) + 16 Met-tRNA(Met) + 11 Cys-tRNA(Cys) + 8 His-tRNA(His) + 25 Tyr-tRNA(Tyr) + 36 Ala-tRNA(Ala) + 23 Asn-tRNA(Asn) + 14 Gln-tRNA(Gln) + 51 Gly-tRNA(Gly) + 20 Lys-tRNA(Lys) + 39 Phe-tRNA(Phe) + 19 Pro-tRNA(Pro) + 45 Ser-tRNA(Ser) + 30 Thr-tRNA(Thr) + 19 Asp-tRNA(Asp) + 20 s_0428 + 23 s_0748 -> 2242 H+ + 1121 ADP + 2242 phosphate + 1121 GDP + 39 tRNA(Val), cytoplasmic + 46 tRNA(Ile), cytoplasmic + 59 tRNA(Leu), cytoplasmic + 17 tRNA(Trp), cytoplasmic + 16 tRNA(Met), cytoplasmic + 11 tRNA(Cys), cytoplasmic + 8 tRNA(His), cytoplasmic + 25 tRNA(Tyr), cytoplasmic + 36 tRNA(Ala), cytoplasmic + 23 tRNA(Asn), cytoplasmic + 14 tRNA(Gln), cytoplasmic + 51 tRNA(Gly), cytoplasmic + 20 tRNA(Lys), cytoplasmic + 39 tRNA(Phe), cytoplasmic + 19 tRNA(Pro), cytoplasmic + 45 tRNA(Ser), cytoplasmic + 30 tRNA(Thr), cytoplasmic + 19 tRNA(Asp), cytoplasmic + KLMA 20490 peptide + 20 s_1583 + 23 s_1591  (cytoplasm)

14996. r_KLMA_20493_peptide_translation
   1193 ATP + 2386 H2O + 1193 GTP + 32 Val-tRNA(Val) + 49 Ile-tRNA(Ile) + 60 Leu-tRNA(Leu) + 4 Trp-tRNA(Trp) + 8 Met-tRNA(Met) + 9 Cys-tRNA(Cys) + 14 His-tRNA(His) + 23 Tyr-tRNA(Tyr) + 35 Ala-tRNA(Ala) + 37 Asn-tRNA(Asn) + 18 Gln-tRNA(Gln) + 30 Gly-tRNA(Gly) + 45 Lys-tRNA(Lys) + 23 Phe-tRNA(Phe) + 31 Pro-tRNA(Pro) + 35 Ser-tRNA(Ser) + 37 Thr-tRNA(Thr) + 29 Asp-tRNA(Asp) + 23 s_0428 + 54 s_0748 -> 2386 H+ + 1193 ADP + 2386 phosphate + 1193 GDP + 32 tRNA(Val), cytoplasmic + 49 tRNA(Ile), cytoplasmic + 60 tRNA(Leu), cytoplasmic + 4 tRNA(Trp), cytoplasmic + 8 tRNA(Met), cytoplasmic + 9 tRNA(Cys), cytoplasmic + 14 tRNA(His), cytoplasmic + 23 tRNA(Tyr), cytoplasmic + 35 tRNA(Ala), cytoplasmic + 37 tRNA(Asn), cytoplasmic + 18 tRNA(Gln), cytoplasmic + 30 tRNA(Gly), cytoplasmic + 45 tRNA(Lys), cytoplasmic + 23 tRNA(Phe), cytoplasmic + 31 tRNA(Pro), cytoplasmic + 35 tRNA(Ser), cytoplasmic + 37 tRNA(Thr), cytoplasmic + 29 tRNA(Asp), cytoplasmic + KLMA 20493 peptide + 23 s_1583 + 54 s_1591  (cytoplasm)

14997. r_KLMA_20505_peptide_translation
   2075 ATP + 4150 H2O + 2075 GTP + 58 Val-tRNA(Val) + 99 Ile-tRNA(Ile) + 123 Leu-tRNA(Leu) + 8 Trp-tRNA(Trp) + 30 Met-tRNA(Met) + 9 Cys-tRNA(Cys) + 19 His-tRNA(His) + 43 Tyr-tRNA(Tyr) + 44 Ala-tRNA(Ala) + 50 Asn-tRNA(Asn) + 39 Gln-tRNA(Gln) + 67 Gly-tRNA(Gly) + 53 Lys-tRNA(Lys) + 56 Phe-tRNA(Phe) + 39 Pro-tRNA(Pro) + 97 Ser-tRNA(Ser) + 57 Thr-tRNA(Thr) + 51 Asp-tRNA(Asp) + 38 s_0428 + 57 s_0748 -> 4150 H+ + 2075 ADP + 4150 phosphate + 2075 GDP + 58 tRNA(Val), cytoplasmic + 99 tRNA(Ile), cytoplasmic + 123 tRNA(Leu), cytoplasmic + 8 tRNA(Trp), cytoplasmic + 30 tRNA(Met), cytoplasmic + 9 tRNA(Cys), cytoplasmic + 19 tRNA(His), cytoplasmic + 43 tRNA(Tyr), cytoplasmic + 44 tRNA(Ala), cytoplasmic + 50 tRNA(Asn), cytoplasmic + 39 tRNA(Gln), cytoplasmic + 67 tRNA(Gly), cytoplasmic + 53 tRNA(Lys), cytoplasmic + 56 tRNA(Phe), cytoplasmic + 39 tRNA(Pro), cytoplasmic + 97 tRNA(Ser), cytoplasmic + 57 tRNA(Thr), cytoplasmic + 51 tRNA(Asp), cytoplasmic + KLMA 20505 peptide + 38 s_1583 + 57 s_1591  (cytoplasm)

14998. r_KLMA_20544_peptide_translation
   1225 ATP + 2450 H2O + 1225 GTP + 41 Val-tRNA(Val) + 45 Ile-tRNA(Ile) + 61 Leu-tRNA(Leu) + 11 Trp-tRNA(Trp) + 19 Met-tRNA(Met) + 13 Cys-tRNA(Cys) + 7 His-tRNA(His) + 32 Tyr-tRNA(Tyr) + 52 Ala-tRNA(Ala) + 15 Asn-tRNA(Asn) + 12 Gln-tRNA(Gln) + 44 Gly-tRNA(Gly) + 21 Lys-tRNA(Lys) + 35 Phe-tRNA(Phe) + 36 Pro-tRNA(Pro) + 53 Ser-tRNA(Ser) + 37 Thr-tRNA(Thr) + 26 Asp-tRNA(Asp) + 24 s_0428 + 28 s_0748 -> 2450 H+ + 1225 ADP + 2450 phosphate + 1225 GDP + 41 tRNA(Val), cytoplasmic + 45 tRNA(Ile), cytoplasmic + 61 tRNA(Leu), cytoplasmic + 11 tRNA(Trp), cytoplasmic + 19 tRNA(Met), cytoplasmic + 13 tRNA(Cys), cytoplasmic + 7 tRNA(His), cytoplasmic + 32 tRNA(Tyr), cytoplasmic + 52 tRNA(Ala), cytoplasmic + 15 tRNA(Asn), cytoplasmic + 12 tRNA(Gln), cytoplasmic + 44 tRNA(Gly), cytoplasmic + 21 tRNA(Lys), cytoplasmic + 35 tRNA(Phe), cytoplasmic + 36 tRNA(Pro), cytoplasmic + 53 tRNA(Ser), cytoplasmic + 37 tRNA(Thr), cytoplasmic + 26 tRNA(Asp), cytoplasmic + KLMA 20544 peptide + 24 s_1583 + 28 s_1591  (cytoplasm)

14999. r_KLMA_20551_peptide_translation
   1055 ATP + 2110 H2O + 1055 GTP + 41 Val-tRNA(Val) + 19 Ile-tRNA(Ile) + 56 Leu-tRNA(Leu) + 8 Trp-tRNA(Trp) + 19 Met-tRNA(Met) + 4 Cys-tRNA(Cys) + 15 His-tRNA(His) + 27 Tyr-tRNA(Tyr) + 29 Ala-tRNA(Ala) + 20 Asn-tRNA(Asn) + 20 Gln-tRNA(Gln) + 33 Gly-tRNA(Gly) + 33 Lys-tRNA(Lys) + 29 Phe-tRNA(Phe) + 25 Pro-tRNA(Pro) + 31 Ser-tRNA(Ser) + 34 Thr-tRNA(Thr) + 29 Asp-tRNA(Asp) + 27 s_0428 + 28 s_0748 -> 2110 H+ + 1055 ADP + 2110 phosphate + 1055 GDP + 41 tRNA(Val), cytoplasmic + 19 tRNA(Ile), cytoplasmic + 56 tRNA(Leu), cytoplasmic + 8 tRNA(Trp), cytoplasmic + 19 tRNA(Met), cytoplasmic + 4 tRNA(Cys), cytoplasmic + 15 tRNA(His), cytoplasmic + 27 tRNA(Tyr), cytoplasmic + 29 tRNA(Ala), cytoplasmic + 20 tRNA(Asn), cytoplasmic + 20 tRNA(Gln), cytoplasmic + 33 tRNA(Gly), cytoplasmic + 33 tRNA(Lys), cytoplasmic + 29 tRNA(Phe), cytoplasmic + 25 tRNA(Pro), cytoplasmic + 31 tRNA(Ser), cytoplasmic + 34 tRNA(Thr), cytoplasmic + 29 tRNA(Asp), cytoplasmic + KLMA 20551 peptide + 27 s_1583 + 28 s_1591  (cytoplasm)

15000. r_KLMA_20552_peptide_translation
   839 ATP + 1678 H2O + 839 GTP + 31 Val-tRNA(Val) + 18 Ile-tRNA(Ile) + 39 Leu-tRNA(Leu) + 5 Trp-tRNA(Trp) + 11 Met-tRNA(Met) + 6 Cys-tRNA(Cys) + 10 His-tRNA(His) + 22 Tyr-tRNA(Tyr) + 29 Ala-tRNA(Ala) + 17 Asn-tRNA(Asn) + 13 Gln-tRNA(Gln) + 27 Gly-tRNA(Gly) + 21 Lys-tRNA(Lys) + 17 Phe-tRNA(Phe) + 17 Pro-tRNA(Pro) + 21 Ser-tRNA(Ser) + 23 Thr-tRNA(Thr) + 37 Asp-tRNA(Asp) + 15 s_0428 + 40 s_0748 -> 1678 H+ + 839 ADP + 1678 phosphate + 839 GDP + 31 tRNA(Val), cytoplasmic + 18 tRNA(Ile), cytoplasmic + 39 tRNA(Leu), cytoplasmic + 5 tRNA(Trp), cytoplasmic + 11 tRNA(Met), cytoplasmic + 6 tRNA(Cys), cytoplasmic + 10 tRNA(His), cytoplasmic + 22 tRNA(Tyr), cytoplasmic + 29 tRNA(Ala), cytoplasmic + 17 tRNA(Asn), cytoplasmic + 13 tRNA(Gln), cytoplasmic + 27 tRNA(Gly), cytoplasmic + 21 tRNA(Lys), cytoplasmic + 17 tRNA(Phe), cytoplasmic + 17 tRNA(Pro), cytoplasmic + 21 tRNA(Ser), cytoplasmic + 23 tRNA(Thr), cytoplasmic + 37 tRNA(Asp), cytoplasmic + KLMA 20552 peptide + 15 s_1583 + 40 s_1591  (cytoplasm)

15001. r_KLMA_20559_peptide_translation
   891 ATP + 1782 H2O + 891 GTP + 26 Val-tRNA(Val) + 32 Ile-tRNA(Ile) + 41 Leu-tRNA(Leu) + 4 Trp-tRNA(Trp) + 11 Met-tRNA(Met) + 7 Cys-tRNA(Cys) + 7 His-tRNA(His) + 18 Tyr-tRNA(Tyr) + 28 Ala-tRNA(Ala) + 24 Asn-tRNA(Asn) + 23 Gln-tRNA(Gln) + 25 Gly-tRNA(Gly) + 34 Lys-tRNA(Lys) + 10 Phe-tRNA(Phe) + 18 Pro-tRNA(Pro) + 29 Ser-tRNA(Ser) + 25 Thr-tRNA(Thr) + 29 Asp-tRNA(Asp) + 25 s_0428 + 29 s_0748 -> 1782 H+ + 891 ADP + 1782 phosphate + 891 GDP + 26 tRNA(Val), cytoplasmic + 32 tRNA(Ile), cytoplasmic + 41 tRNA(Leu), cytoplasmic + 4 tRNA(Trp), cytoplasmic + 11 tRNA(Met), cytoplasmic + 7 tRNA(Cys), cytoplasmic + 7 tRNA(His), cytoplasmic + 18 tRNA(Tyr), cytoplasmic + 28 tRNA(Ala), cytoplasmic + 24 tRNA(Asn), cytoplasmic + 23 tRNA(Gln), cytoplasmic + 25 tRNA(Gly), cytoplasmic + 34 tRNA(Lys), cytoplasmic + 10 tRNA(Phe), cytoplasmic + 18 tRNA(Pro), cytoplasmic + 29 tRNA(Ser), cytoplasmic + 25 tRNA(Thr), cytoplasmic + 29 tRNA(Asp), cytoplasmic + KLMA 20559 peptide + 25 s_1583 + 29 s_1591  (cytoplasm)

15002. r_KLMA_20566_peptide_translation
   627 ATP + 1254 H2O + 627 GTP + 23 Val-tRNA(Val) + 26 Ile-tRNA(Ile) + 26 Leu-tRNA(Leu) + 7 Trp-tRNA(Trp) + 10 Met-tRNA(Met) + 8 Cys-tRNA(Cys) + 7 His-tRNA(His) + 13 Tyr-tRNA(Tyr) + 12 Ala-tRNA(Ala) + 19 Asn-tRNA(Asn) + 9 Gln-tRNA(Gln) + 21 Gly-tRNA(Gly) + 19 Lys-tRNA(Lys) + 10 Phe-tRNA(Phe) + 9 Pro-tRNA(Pro) + 23 Ser-tRNA(Ser) + 13 Thr-tRNA(Thr) + 23 Asp-tRNA(Asp) + 16 s_0428 + 19 s_0748 -> 1254 H+ + 627 ADP + 1254 phosphate + 627 GDP + 23 tRNA(Val), cytoplasmic + 26 tRNA(Ile), cytoplasmic + 26 tRNA(Leu), cytoplasmic + 7 tRNA(Trp), cytoplasmic + 10 tRNA(Met), cytoplasmic + 8 tRNA(Cys), cytoplasmic + 7 tRNA(His), cytoplasmic + 13 tRNA(Tyr), cytoplasmic + 12 tRNA(Ala), cytoplasmic + 19 tRNA(Asn), cytoplasmic + 9 tRNA(Gln), cytoplasmic + 21 tRNA(Gly), cytoplasmic + 19 tRNA(Lys), cytoplasmic + 10 tRNA(Phe), cytoplasmic + 9 tRNA(Pro), cytoplasmic + 23 tRNA(Ser), cytoplasmic + 13 tRNA(Thr), cytoplasmic + 23 tRNA(Asp), cytoplasmic + KLMA 20566 peptide + 16 s_1583 + 19 s_1591  (cytoplasm)

15003. r_KLMA_20568_peptide_translation
   639 ATP + 1278 H2O + 639 GTP + 20 Val-tRNA(Val) + 29 Ile-tRNA(Ile) + 23 Leu-tRNA(Leu) + 7 Met-tRNA(Met) + Cys-tRNA(Cys) + 5 His-tRNA(His) + 6 Tyr-tRNA(Tyr) + 35 Ala-tRNA(Ala) + 7 Asn-tRNA(Asn) + 15 Gln-tRNA(Gln) + 35 Gly-tRNA(Gly) + 20 Lys-tRNA(Lys) + 13 Phe-tRNA(Phe) + 19 Pro-tRNA(Pro) + 17 Ser-tRNA(Ser) + 27 Thr-tRNA(Thr) + 10 Asp-tRNA(Asp) + 11 s_0428 + 19 s_0748 -> 1278 H+ + 639 ADP + 1278 phosphate + 639 GDP + 20 tRNA(Val), cytoplasmic + 29 tRNA(Ile), cytoplasmic + 23 tRNA(Leu), cytoplasmic + 7 tRNA(Met), cytoplasmic + tRNA(Cys), cytoplasmic + 5 tRNA(His), cytoplasmic + 6 tRNA(Tyr), cytoplasmic + 35 tRNA(Ala), cytoplasmic + 7 tRNA(Asn), cytoplasmic + 15 tRNA(Gln), cytoplasmic + 35 tRNA(Gly), cytoplasmic + 20 tRNA(Lys), cytoplasmic + 13 tRNA(Phe), cytoplasmic + 19 tRNA(Pro), cytoplasmic + 17 tRNA(Ser), cytoplasmic + 27 tRNA(Thr), cytoplasmic + 10 tRNA(Asp), cytoplasmic + KLMA 20568 peptide + 11 s_1583 + 19 s_1591  (cytoplasm)

15004. r_KLMA_20575_peptide_translation
   739 ATP + 1478 H2O + 739 GTP + 34 Val-tRNA(Val) + 23 Ile-tRNA(Ile) + 35 Leu-tRNA(Leu) + Trp-tRNA(Trp) + 5 Met-tRNA(Met) + 3 Cys-tRNA(Cys) + 7 His-tRNA(His) + 9 Tyr-tRNA(Tyr) + 31 Ala-tRNA(Ala) + 18 Asn-tRNA(Asn) + 11 Gln-tRNA(Gln) + 28 Gly-tRNA(Gly) + 24 Lys-tRNA(Lys) + 13 Phe-tRNA(Phe) + 19 Pro-tRNA(Pro) + 31 Ser-tRNA(Ser) + 27 Thr-tRNA(Thr) + 15 Asp-tRNA(Asp) + 14 s_0428 + 21 s_0748 -> 1478 H+ + 739 ADP + 1478 phosphate + 739 GDP + 34 tRNA(Val), cytoplasmic + 23 tRNA(Ile), cytoplasmic + 35 tRNA(Leu), cytoplasmic + tRNA(Trp), cytoplasmic + 5 tRNA(Met), cytoplasmic + 3 tRNA(Cys), cytoplasmic + 7 tRNA(His), cytoplasmic + 9 tRNA(Tyr), cytoplasmic + 31 tRNA(Ala), cytoplasmic + 18 tRNA(Asn), cytoplasmic + 11 tRNA(Gln), cytoplasmic + 28 tRNA(Gly), cytoplasmic + 24 tRNA(Lys), cytoplasmic + 13 tRNA(Phe), cytoplasmic + 19 tRNA(Pro), cytoplasmic + 31 tRNA(Ser), cytoplasmic + 27 tRNA(Thr), cytoplasmic + 15 tRNA(Asp), cytoplasmic + KLMA 20575 peptide + 14 s_1583 + 21 s_1591  (cytoplasm)

15005. r_KLMA_20580_peptide_translation
   1173 ATP + 2346 H2O + 1173 GTP + 57 Val-tRNA(Val) + 36 Ile-tRNA(Ile) + 77 Leu-tRNA(Leu) + 10 Trp-tRNA(Trp) + 20 Met-tRNA(Met) + 8 Cys-tRNA(Cys) + 7 His-tRNA(His) + 24 Tyr-tRNA(Tyr) + 45 Ala-tRNA(Ala) + 25 Asn-tRNA(Asn) + 14 Gln-tRNA(Gln) + 40 Gly-tRNA(Gly) + 13 Lys-tRNA(Lys) + 22 Phe-tRNA(Phe) + 25 Pro-tRNA(Pro) + 55 Ser-tRNA(Ser) + 38 Thr-tRNA(Thr) + 20 Asp-tRNA(Asp) + 30 s_0428 + 20 s_0748 -> 2346 H+ + 1173 ADP + 2346 phosphate + 1173 GDP + 57 tRNA(Val), cytoplasmic + 36 tRNA(Ile), cytoplasmic + 77 tRNA(Leu), cytoplasmic + 10 tRNA(Trp), cytoplasmic + 20 tRNA(Met), cytoplasmic + 8 tRNA(Cys), cytoplasmic + 7 tRNA(His), cytoplasmic + 24 tRNA(Tyr), cytoplasmic + 45 tRNA(Ala), cytoplasmic + 25 tRNA(Asn), cytoplasmic + 14 tRNA(Gln), cytoplasmic + 40 tRNA(Gly), cytoplasmic + 13 tRNA(Lys), cytoplasmic + 22 tRNA(Phe), cytoplasmic + 25 tRNA(Pro), cytoplasmic + 55 tRNA(Ser), cytoplasmic + 38 tRNA(Thr), cytoplasmic + 20 tRNA(Asp), cytoplasmic + KLMA 20580 peptide + 30 s_1583 + 20 s_1591  (cytoplasm)

15006. r_KLMA_20586_peptide_translation
   605 ATP + 1210 H2O + 605 GTP + 13 Val-tRNA(Val) + 12 Ile-tRNA(Ile) + 33 Leu-tRNA(Leu) + 8 Trp-tRNA(Trp) + 13 Met-tRNA(Met) + 9 Cys-tRNA(Cys) + 4 His-tRNA(His) + 13 Tyr-tRNA(Tyr) + 19 Ala-tRNA(Ala) + 15 Asn-tRNA(Asn) + 7 Gln-tRNA(Gln) + 27 Gly-tRNA(Gly) + 17 Lys-tRNA(Lys) + 19 Phe-tRNA(Phe) + 11 Pro-tRNA(Pro) + 21 Ser-tRNA(Ser) + 22 Thr-tRNA(Thr) + 13 Asp-tRNA(Asp) + 9 s_0428 + 17 s_0748 -> 1210 H+ + 605 ADP + 1210 phosphate + 605 GDP + 13 tRNA(Val), cytoplasmic + 12 tRNA(Ile), cytoplasmic + 33 tRNA(Leu), cytoplasmic + 8 tRNA(Trp), cytoplasmic + 13 tRNA(Met), cytoplasmic + 9 tRNA(Cys), cytoplasmic + 4 tRNA(His), cytoplasmic + 13 tRNA(Tyr), cytoplasmic + 19 tRNA(Ala), cytoplasmic + 15 tRNA(Asn), cytoplasmic + 7 tRNA(Gln), cytoplasmic + 27 tRNA(Gly), cytoplasmic + 17 tRNA(Lys), cytoplasmic + 19 tRNA(Phe), cytoplasmic + 11 tRNA(Pro), cytoplasmic + 21 tRNA(Ser), cytoplasmic + 22 tRNA(Thr), cytoplasmic + 13 tRNA(Asp), cytoplasmic + KLMA 20586 peptide + 9 s_1583 + 17 s_1591  (cytoplasm)

15007. r_KLMA_20587_peptide_translation
   543 ATP + 1086 H2O + 543 GTP + 15 Val-tRNA(Val) + 12 Ile-tRNA(Ile) + 30 Leu-tRNA(Leu) + 4 Trp-tRNA(Trp) + 9 Met-tRNA(Met) + 7 Cys-tRNA(Cys) + 7 His-tRNA(His) + 11 Tyr-tRNA(Tyr) + 18 Ala-tRNA(Ala) + 16 Asn-tRNA(Asn) + 6 Gln-tRNA(Gln) + 27 Gly-tRNA(Gly) + 7 Lys-tRNA(Lys) + 26 Phe-tRNA(Phe) + 13 Pro-tRNA(Pro) + 18 Ser-tRNA(Ser) + 22 Thr-tRNA(Thr) + 9 Asp-tRNA(Asp) + 6 s_0428 + 8 s_0748 -> 1086 H+ + 543 ADP + 1086 phosphate + 543 GDP + 15 tRNA(Val), cytoplasmic + 12 tRNA(Ile), cytoplasmic + 30 tRNA(Leu), cytoplasmic + 4 tRNA(Trp), cytoplasmic + 9 tRNA(Met), cytoplasmic + 7 tRNA(Cys), cytoplasmic + 7 tRNA(His), cytoplasmic + 11 tRNA(Tyr), cytoplasmic + 18 tRNA(Ala), cytoplasmic + 16 tRNA(Asn), cytoplasmic + 6 tRNA(Gln), cytoplasmic + 27 tRNA(Gly), cytoplasmic + 7 tRNA(Lys), cytoplasmic + 26 tRNA(Phe), cytoplasmic + 13 tRNA(Pro), cytoplasmic + 18 tRNA(Ser), cytoplasmic + 22 tRNA(Thr), cytoplasmic + 9 tRNA(Asp), cytoplasmic + KLMA 20587 peptide + 6 s_1583 + 8 s_1591  (cytoplasm)

15008. r_KLMA_20592_peptide_translation
   703 ATP + 1406 H2O + 703 GTP + 24 Val-tRNA(Val) + 25 Ile-tRNA(Ile) + 39 Leu-tRNA(Leu) + 7 Trp-tRNA(Trp) + 13 Met-tRNA(Met) + Cys-tRNA(Cys) + 5 His-tRNA(His) + 15 Tyr-tRNA(Tyr) + 30 Ala-tRNA(Ala) + 18 Asn-tRNA(Asn) + 10 Gln-tRNA(Gln) + 22 Gly-tRNA(Gly) + 34 Lys-tRNA(Lys) + 10 Phe-tRNA(Phe) + 10 Pro-tRNA(Pro) + 27 Ser-tRNA(Ser) + 30 Thr-tRNA(Thr) + 6 Asp-tRNA(Asp) + 7 s_0428 + 18 s_0748 -> 1406 H+ + 703 ADP + 1406 phosphate + 703 GDP + 24 tRNA(Val), cytoplasmic + 25 tRNA(Ile), cytoplasmic + 39 tRNA(Leu), cytoplasmic + 7 tRNA(Trp), cytoplasmic + 13 tRNA(Met), cytoplasmic + tRNA(Cys), cytoplasmic + 5 tRNA(His), cytoplasmic + 15 tRNA(Tyr), cytoplasmic + 30 tRNA(Ala), cytoplasmic + 18 tRNA(Asn), cytoplasmic + 10 tRNA(Gln), cytoplasmic + 22 tRNA(Gly), cytoplasmic + 34 tRNA(Lys), cytoplasmic + 10 tRNA(Phe), cytoplasmic + 10 tRNA(Pro), cytoplasmic + 27 tRNA(Ser), cytoplasmic + 30 tRNA(Thr), cytoplasmic + 6 tRNA(Asp), cytoplasmic + KLMA 20592 peptide + 7 s_1583 + 18 s_1591  (cytoplasm)

15009. r_KLMA_20597_peptide_translation
   1263 ATP + 2526 H2O + 1263 GTP + 52 Val-tRNA(Val) + 41 Ile-tRNA(Ile) + 50 Leu-tRNA(Leu) + 5 Trp-tRNA(Trp) + 19 Met-tRNA(Met) + 7 Cys-tRNA(Cys) + 13 His-tRNA(His) + 27 Tyr-tRNA(Tyr) + 41 Ala-tRNA(Ala) + 39 Asn-tRNA(Asn) + 12 Gln-tRNA(Gln) + 37 Gly-tRNA(Gly) + 48 Lys-tRNA(Lys) + 31 Phe-tRNA(Phe) + 30 Pro-tRNA(Pro) + 46 Ser-tRNA(Ser) + 29 Thr-tRNA(Thr) + 39 Asp-tRNA(Asp) + 19 s_0428 + 46 s_0748 -> 2526 H+ + 1263 ADP + 2526 phosphate + 1263 GDP + 52 tRNA(Val), cytoplasmic + 41 tRNA(Ile), cytoplasmic + 50 tRNA(Leu), cytoplasmic + 5 tRNA(Trp), cytoplasmic + 19 tRNA(Met), cytoplasmic + 7 tRNA(Cys), cytoplasmic + 13 tRNA(His), cytoplasmic + 27 tRNA(Tyr), cytoplasmic + 41 tRNA(Ala), cytoplasmic + 39 tRNA(Asn), cytoplasmic + 12 tRNA(Gln), cytoplasmic + 37 tRNA(Gly), cytoplasmic + 48 tRNA(Lys), cytoplasmic + 31 tRNA(Phe), cytoplasmic + 30 tRNA(Pro), cytoplasmic + 46 tRNA(Ser), cytoplasmic + 29 tRNA(Thr), cytoplasmic + 39 tRNA(Asp), cytoplasmic + KLMA 20597 peptide + 19 s_1583 + 46 s_1591  (cytoplasm)

15010. r_KLMA_20598_peptide_translation
   1141 ATP + 2282 H2O + 1141 GTP + 47 Val-tRNA(Val) + 45 Ile-tRNA(Ile) + 45 Leu-tRNA(Leu) + Trp-tRNA(Trp) + 19 Met-tRNA(Met) + 8 Cys-tRNA(Cys) + 14 His-tRNA(His) + 18 Tyr-tRNA(Tyr) + 49 Ala-tRNA(Ala) + 30 Asn-tRNA(Asn) + 17 Gln-tRNA(Gln) + 35 Gly-tRNA(Gly) + 40 Lys-tRNA(Lys) + 17 Phe-tRNA(Phe) + 31 Pro-tRNA(Pro) + 45 Ser-tRNA(Ser) + 25 Thr-tRNA(Thr) + 24 Asp-tRNA(Asp) + 20 s_0428 + 40 s_0748 -> 2282 H+ + 1141 ADP + 2282 phosphate + 1141 GDP + 47 tRNA(Val), cytoplasmic + 45 tRNA(Ile), cytoplasmic + 45 tRNA(Leu), cytoplasmic + tRNA(Trp), cytoplasmic + 19 tRNA(Met), cytoplasmic + 8 tRNA(Cys), cytoplasmic + 14 tRNA(His), cytoplasmic + 18 tRNA(Tyr), cytoplasmic + 49 tRNA(Ala), cytoplasmic + 30 tRNA(Asn), cytoplasmic + 17 tRNA(Gln), cytoplasmic + 35 tRNA(Gly), cytoplasmic + 40 tRNA(Lys), cytoplasmic + 17 tRNA(Phe), cytoplasmic + 31 tRNA(Pro), cytoplasmic + 45 tRNA(Ser), cytoplasmic + 25 tRNA(Thr), cytoplasmic + 24 tRNA(Asp), cytoplasmic + KLMA 20598 peptide + 20 s_1583 + 40 s_1591  (cytoplasm)

15011. r_KLMA_20600_peptide_translation
   1095 ATP + 2190 H2O + 1095 GTP + 34 Val-tRNA(Val) + 46 Ile-tRNA(Ile) + 50 Leu-tRNA(Leu) + 14 Trp-tRNA(Trp) + 18 Met-tRNA(Met) + 14 Cys-tRNA(Cys) + 13 His-tRNA(His) + 17 Tyr-tRNA(Tyr) + 30 Ala-tRNA(Ala) + 27 Asn-tRNA(Asn) + 13 Gln-tRNA(Gln) + 29 Gly-tRNA(Gly) + 31 Lys-tRNA(Lys) + 24 Phe-tRNA(Phe) + 27 Pro-tRNA(Pro) + 36 Ser-tRNA(Ser) + 32 Thr-tRNA(Thr) + 27 Asp-tRNA(Asp) + 32 s_0428 + 33 s_0748 -> 2190 H+ + 1095 ADP + 2190 phosphate + 1095 GDP + 34 tRNA(Val), cytoplasmic + 46 tRNA(Ile), cytoplasmic + 50 tRNA(Leu), cytoplasmic + 14 tRNA(Trp), cytoplasmic + 18 tRNA(Met), cytoplasmic + 14 tRNA(Cys), cytoplasmic + 13 tRNA(His), cytoplasmic + 17 tRNA(Tyr), cytoplasmic + 30 tRNA(Ala), cytoplasmic + 27 tRNA(Asn), cytoplasmic + 13 tRNA(Gln), cytoplasmic + 29 tRNA(Gly), cytoplasmic + 31 tRNA(Lys), cytoplasmic + 24 tRNA(Phe), cytoplasmic + 27 tRNA(Pro), cytoplasmic + 36 tRNA(Ser), cytoplasmic + 32 tRNA(Thr), cytoplasmic + 27 tRNA(Asp), cytoplasmic + KLMA 20600 peptide + 32 s_1583 + 33 s_1591  (cytoplasm)

15012. r_KLMA_20604_peptide_translation
   485 ATP + 970 H2O + 485 GTP + 19 Val-tRNA(Val) + 9 Ile-tRNA(Ile) + 22 Leu-tRNA(Leu) + 4 Trp-tRNA(Trp) + 6 Met-tRNA(Met) + 2 Cys-tRNA(Cys) + 6 His-tRNA(His) + 10 Tyr-tRNA(Tyr) + 19 Ala-tRNA(Ala) + 14 Asn-tRNA(Asn) + 8 Gln-tRNA(Gln) + 14 Gly-tRNA(Gly) + 23 Lys-tRNA(Lys) + 17 Phe-tRNA(Phe) + 9 Pro-tRNA(Pro) + 14 Ser-tRNA(Ser) + 7 Thr-tRNA(Thr) + 12 Asp-tRNA(Asp) + 6 s_0428 + 21 s_0748 -> 970 H+ + 485 ADP + 970 phosphate + 485 GDP + 19 tRNA(Val), cytoplasmic + 9 tRNA(Ile), cytoplasmic + 22 tRNA(Leu), cytoplasmic + 4 tRNA(Trp), cytoplasmic + 6 tRNA(Met), cytoplasmic + 2 tRNA(Cys), cytoplasmic + 6 tRNA(His), cytoplasmic + 10 tRNA(Tyr), cytoplasmic + 19 tRNA(Ala), cytoplasmic + 14 tRNA(Asn), cytoplasmic + 8 tRNA(Gln), cytoplasmic + 14 tRNA(Gly), cytoplasmic + 23 tRNA(Lys), cytoplasmic + 17 tRNA(Phe), cytoplasmic + 9 tRNA(Pro), cytoplasmic + 14 tRNA(Ser), cytoplasmic + 7 tRNA(Thr), cytoplasmic + 12 tRNA(Asp), cytoplasmic + KLMA 20604 peptide + 6 s_1583 + 21 s_1591  (cytoplasm)

15013. r_KLMA_20608_peptide_translation
   567 ATP + 1134 H2O + 567 GTP + 17 Val-tRNA(Val) + 16 Ile-tRNA(Ile) + 32 Leu-tRNA(Leu) + 4 Trp-tRNA(Trp) + 9 Met-tRNA(Met) + 2 Cys-tRNA(Cys) + 14 His-tRNA(His) + 9 Tyr-tRNA(Tyr) + 23 Ala-tRNA(Ala) + 14 Asn-tRNA(Asn) + 13 Gln-tRNA(Gln) + 13 Gly-tRNA(Gly) + 18 Lys-tRNA(Lys) + 8 Phe-tRNA(Phe) + 16 Pro-tRNA(Pro) + 15 Ser-tRNA(Ser) + 15 Thr-tRNA(Thr) + 11 Asp-tRNA(Asp) + 14 s_0428 + 20 s_0748 -> 1134 H+ + 567 ADP + 1134 phosphate + 567 GDP + 17 tRNA(Val), cytoplasmic + 16 tRNA(Ile), cytoplasmic + 32 tRNA(Leu), cytoplasmic + 4 tRNA(Trp), cytoplasmic + 9 tRNA(Met), cytoplasmic + 2 tRNA(Cys), cytoplasmic + 14 tRNA(His), cytoplasmic + 9 tRNA(Tyr), cytoplasmic + 23 tRNA(Ala), cytoplasmic + 14 tRNA(Asn), cytoplasmic + 13 tRNA(Gln), cytoplasmic + 13 tRNA(Gly), cytoplasmic + 18 tRNA(Lys), cytoplasmic + 8 tRNA(Phe), cytoplasmic + 16 tRNA(Pro), cytoplasmic + 15 tRNA(Ser), cytoplasmic + 15 tRNA(Thr), cytoplasmic + 11 tRNA(Asp), cytoplasmic + KLMA 20608 peptide + 14 s_1583 + 20 s_1591  (cytoplasm)

15014. r_KLMA_20612_peptide_translation
   963 ATP + 1926 H2O + 963 GTP + 25 Val-tRNA(Val) + 31 Ile-tRNA(Ile) + 27 Leu-tRNA(Leu) + 11 Trp-tRNA(Trp) + 18 Met-tRNA(Met) + 5 Cys-tRNA(Cys) + 12 His-tRNA(His) + 25 Tyr-tRNA(Tyr) + 25 Ala-tRNA(Ala) + 29 Asn-tRNA(Asn) + 9 Gln-tRNA(Gln) + 31 Gly-tRNA(Gly) + 41 Lys-tRNA(Lys) + 27 Phe-tRNA(Phe) + 24 Pro-tRNA(Pro) + 38 Ser-tRNA(Ser) + 23 Thr-tRNA(Thr) + 33 Asp-tRNA(Asp) + 17 s_0428 + 30 s_0748 -> 1926 H+ + 963 ADP + 1926 phosphate + 963 GDP + 25 tRNA(Val), cytoplasmic + 31 tRNA(Ile), cytoplasmic + 27 tRNA(Leu), cytoplasmic + 11 tRNA(Trp), cytoplasmic + 18 tRNA(Met), cytoplasmic + 5 tRNA(Cys), cytoplasmic + 12 tRNA(His), cytoplasmic + 25 tRNA(Tyr), cytoplasmic + 25 tRNA(Ala), cytoplasmic + 29 tRNA(Asn), cytoplasmic + 9 tRNA(Gln), cytoplasmic + 31 tRNA(Gly), cytoplasmic + 41 tRNA(Lys), cytoplasmic + 27 tRNA(Phe), cytoplasmic + 24 tRNA(Pro), cytoplasmic + 38 tRNA(Ser), cytoplasmic + 23 tRNA(Thr), cytoplasmic + 33 tRNA(Asp), cytoplasmic + KLMA 20612 peptide + 17 s_1583 + 30 s_1591  (cytoplasm)

15015. r_KLMA_20619_peptide_translation
   619 ATP + 1238 H2O + 619 GTP + 21 Val-tRNA(Val) + 22 Ile-tRNA(Ile) + 29 Leu-tRNA(Leu) + 7 Trp-tRNA(Trp) + 5 Met-tRNA(Met) + Cys-tRNA(Cys) + 5 His-tRNA(His) + 12 Tyr-tRNA(Tyr) + 16 Ala-tRNA(Ala) + 17 Asn-tRNA(Asn) + 9 Gln-tRNA(Gln) + 24 Gly-tRNA(Gly) + 21 Lys-tRNA(Lys) + 10 Phe-tRNA(Phe) + 22 Pro-tRNA(Pro) + 17 Ser-tRNA(Ser) + 22 Thr-tRNA(Thr) + 15 Asp-tRNA(Asp) + 13 s_0428 + 21 s_0748 -> 1238 H+ + 619 ADP + 1238 phosphate + 619 GDP + 21 tRNA(Val), cytoplasmic + 22 tRNA(Ile), cytoplasmic + 29 tRNA(Leu), cytoplasmic + 7 tRNA(Trp), cytoplasmic + 5 tRNA(Met), cytoplasmic + tRNA(Cys), cytoplasmic + 5 tRNA(His), cytoplasmic + 12 tRNA(Tyr), cytoplasmic + 16 tRNA(Ala), cytoplasmic + 17 tRNA(Asn), cytoplasmic + 9 tRNA(Gln), cytoplasmic + 24 tRNA(Gly), cytoplasmic + 21 tRNA(Lys), cytoplasmic + 10 tRNA(Phe), cytoplasmic + 22 tRNA(Pro), cytoplasmic + 17 tRNA(Ser), cytoplasmic + 22 tRNA(Thr), cytoplasmic + 15 tRNA(Asp), cytoplasmic + KLMA 20619 peptide + 13 s_1583 + 21 s_1591  (cytoplasm)

15016. r_KLMA_20626_peptide_translation
   299 ATP + 598 H2O + 299 GTP + 8 Val-tRNA(Val) + 13 Ile-tRNA(Ile) + 17 Leu-tRNA(Leu) + Trp-tRNA(Trp) + 8 Met-tRNA(Met) + 4 His-tRNA(His) + 6 Tyr-tRNA(Tyr) + 12 Ala-tRNA(Ala) + 5 Asn-tRNA(Asn) + 7 Gln-tRNA(Gln) + 9 Gly-tRNA(Gly) + 9 Lys-tRNA(Lys) + 2 Phe-tRNA(Phe) + 8 Pro-tRNA(Pro) + 9 Ser-tRNA(Ser) + 4 Thr-tRNA(Thr) + 7 Asp-tRNA(Asp) + 12 s_0428 + 8 s_0748 -> 598 H+ + 299 ADP + 598 phosphate + 299 GDP + 8 tRNA(Val), cytoplasmic + 13 tRNA(Ile), cytoplasmic + 17 tRNA(Leu), cytoplasmic + tRNA(Trp), cytoplasmic + 8 tRNA(Met), cytoplasmic + 4 tRNA(His), cytoplasmic + 6 tRNA(Tyr), cytoplasmic + 12 tRNA(Ala), cytoplasmic + 5 tRNA(Asn), cytoplasmic + 7 tRNA(Gln), cytoplasmic + 9 tRNA(Gly), cytoplasmic + 9 tRNA(Lys), cytoplasmic + 2 tRNA(Phe), cytoplasmic + 8 tRNA(Pro), cytoplasmic + 9 tRNA(Ser), cytoplasmic + 4 tRNA(Thr), cytoplasmic + 7 tRNA(Asp), cytoplasmic + KLMA 20626 peptide + 12 s_1583 + 8 s_1591  (cytoplasm)

15017. r_KLMA_20629_peptide_translation
   333 ATP + 666 H2O + 333 GTP + 13 Val-tRNA(Val) + 14 Ile-tRNA(Ile) + 15 Leu-tRNA(Leu) + 2 Trp-tRNA(Trp) + 6 Met-tRNA(Met) + Cys-tRNA(Cys) + 5 His-tRNA(His) + 3 Tyr-tRNA(Tyr) + 14 Ala-tRNA(Ala) + 6 Asn-tRNA(Asn) + 6 Gln-tRNA(Gln) + 16 Gly-tRNA(Gly) + 12 Lys-tRNA(Lys) + 5 Phe-tRNA(Phe) + 6 Pro-tRNA(Pro) + 9 Ser-tRNA(Ser) + 7 Thr-tRNA(Thr) + 9 Asp-tRNA(Asp) + 5 s_0428 + 12 s_0748 -> 666 H+ + 333 ADP + 666 phosphate + 333 GDP + 13 tRNA(Val), cytoplasmic + 14 tRNA(Ile), cytoplasmic + 15 tRNA(Leu), cytoplasmic + 2 tRNA(Trp), cytoplasmic + 6 tRNA(Met), cytoplasmic + tRNA(Cys), cytoplasmic + 5 tRNA(His), cytoplasmic + 3 tRNA(Tyr), cytoplasmic + 14 tRNA(Ala), cytoplasmic + 6 tRNA(Asn), cytoplasmic + 6 tRNA(Gln), cytoplasmic + 16 tRNA(Gly), cytoplasmic + 12 tRNA(Lys), cytoplasmic + 5 tRNA(Phe), cytoplasmic + 6 tRNA(Pro), cytoplasmic + 9 tRNA(Ser), cytoplasmic + 7 tRNA(Thr), cytoplasmic + 9 tRNA(Asp), cytoplasmic + KLMA 20629 peptide + 5 s_1583 + 12 s_1591  (cytoplasm)

15018. r_KLMA_20637_peptide_translation
   653 ATP + 1306 H2O + 653 GTP + 24 Val-tRNA(Val) + 22 Ile-tRNA(Ile) + 34 Leu-tRNA(Leu) + 2 Trp-tRNA(Trp) + 7 Met-tRNA(Met) + 11 Cys-tRNA(Cys) + 9 His-tRNA(His) + 13 Tyr-tRNA(Tyr) + 19 Ala-tRNA(Ala) + 10 Asn-tRNA(Asn) + 6 Gln-tRNA(Gln) + 28 Gly-tRNA(Gly) + 24 Lys-tRNA(Lys) + 7 Phe-tRNA(Phe) + 12 Pro-tRNA(Pro) + 32 Ser-tRNA(Ser) + 20 Thr-tRNA(Thr) + 17 Asp-tRNA(Asp) + 8 s_0428 + 21 s_0748 -> 1306 H+ + 653 ADP + 1306 phosphate + 653 GDP + 24 tRNA(Val), cytoplasmic + 22 tRNA(Ile), cytoplasmic + 34 tRNA(Leu), cytoplasmic + 2 tRNA(Trp), cytoplasmic + 7 tRNA(Met), cytoplasmic + 11 tRNA(Cys), cytoplasmic + 9 tRNA(His), cytoplasmic + 13 tRNA(Tyr), cytoplasmic + 19 tRNA(Ala), cytoplasmic + 10 tRNA(Asn), cytoplasmic + 6 tRNA(Gln), cytoplasmic + 28 tRNA(Gly), cytoplasmic + 24 tRNA(Lys), cytoplasmic + 7 tRNA(Phe), cytoplasmic + 12 tRNA(Pro), cytoplasmic + 32 tRNA(Ser), cytoplasmic + 20 tRNA(Thr), cytoplasmic + 17 tRNA(Asp), cytoplasmic + KLMA 20637 peptide + 8 s_1583 + 21 s_1591  (cytoplasm)

15019. r_KLMA_20638_peptide_translation
   1145 ATP + 2290 H2O + 1145 GTP + 39 Val-tRNA(Val) + 36 Ile-tRNA(Ile) + 75 Leu-tRNA(Leu) + 10 Trp-tRNA(Trp) + 17 Met-tRNA(Met) + 9 Cys-tRNA(Cys) + 9 His-tRNA(His) + 18 Tyr-tRNA(Tyr) + 46 Ala-tRNA(Ala) + 22 Asn-tRNA(Asn) + 10 Gln-tRNA(Gln) + 49 Gly-tRNA(Gly) + 21 Lys-tRNA(Lys) + 37 Phe-tRNA(Phe) + 20 Pro-tRNA(Pro) + 48 Ser-tRNA(Ser) + 34 Thr-tRNA(Thr) + 15 Asp-tRNA(Asp) + 27 s_0428 + 30 s_0748 -> 2290 H+ + 1145 ADP + 2290 phosphate + 1145 GDP + 39 tRNA(Val), cytoplasmic + 36 tRNA(Ile), cytoplasmic + 75 tRNA(Leu), cytoplasmic + 10 tRNA(Trp), cytoplasmic + 17 tRNA(Met), cytoplasmic + 9 tRNA(Cys), cytoplasmic + 9 tRNA(His), cytoplasmic + 18 tRNA(Tyr), cytoplasmic + 46 tRNA(Ala), cytoplasmic + 22 tRNA(Asn), cytoplasmic + 10 tRNA(Gln), cytoplasmic + 49 tRNA(Gly), cytoplasmic + 21 tRNA(Lys), cytoplasmic + 37 tRNA(Phe), cytoplasmic + 20 tRNA(Pro), cytoplasmic + 48 tRNA(Ser), cytoplasmic + 34 tRNA(Thr), cytoplasmic + 15 tRNA(Asp), cytoplasmic + KLMA 20638 peptide + 27 s_1583 + 30 s_1591  (cytoplasm)

15020. r_KLMA_20643_peptide_translation
   943 ATP + 1886 H2O + 943 GTP + 24 Val-tRNA(Val) + 32 Ile-tRNA(Ile) + 46 Leu-tRNA(Leu) + 4 Trp-tRNA(Trp) + 8 Met-tRNA(Met) + 6 Cys-tRNA(Cys) + 8 His-tRNA(His) + 17 Tyr-tRNA(Tyr) + 39 Ala-tRNA(Ala) + 29 Asn-tRNA(Asn) + 21 Gln-tRNA(Gln) + 31 Gly-tRNA(Gly) + 40 Lys-tRNA(Lys) + 20 Phe-tRNA(Phe) + 21 Pro-tRNA(Pro) + 36 Ser-tRNA(Ser) + 20 Thr-tRNA(Thr) + 22 Asp-tRNA(Asp) + 13 s_0428 + 34 s_0748 -> 1886 H+ + 943 ADP + 1886 phosphate + 943 GDP + 24 tRNA(Val), cytoplasmic + 32 tRNA(Ile), cytoplasmic + 46 tRNA(Leu), cytoplasmic + 4 tRNA(Trp), cytoplasmic + 8 tRNA(Met), cytoplasmic + 6 tRNA(Cys), cytoplasmic + 8 tRNA(His), cytoplasmic + 17 tRNA(Tyr), cytoplasmic + 39 tRNA(Ala), cytoplasmic + 29 tRNA(Asn), cytoplasmic + 21 tRNA(Gln), cytoplasmic + 31 tRNA(Gly), cytoplasmic + 40 tRNA(Lys), cytoplasmic + 20 tRNA(Phe), cytoplasmic + 21 tRNA(Pro), cytoplasmic + 36 tRNA(Ser), cytoplasmic + 20 tRNA(Thr), cytoplasmic + 22 tRNA(Asp), cytoplasmic + KLMA 20643 peptide + 13 s_1583 + 34 s_1591  (cytoplasm)

15021. r_KLMA_20644_peptide_translation
   3137 ATP + 6274 H2O + 3137 GTP + 88 Val-tRNA(Val) + 113 Ile-tRNA(Ile) + 157 Leu-tRNA(Leu) + 20 Trp-tRNA(Trp) + 51 Met-tRNA(Met) + 20 Cys-tRNA(Cys) + 26 His-tRNA(His) + 58 Tyr-tRNA(Tyr) + 94 Ala-tRNA(Ala) + 94 Asn-tRNA(Asn) + 56 Gln-tRNA(Gln) + 75 Gly-tRNA(Gly) + 107 Lys-tRNA(Lys) + 62 Phe-tRNA(Phe) + 49 Pro-tRNA(Pro) + 124 Ser-tRNA(Ser) + 98 Thr-tRNA(Thr) + 95 Asp-tRNA(Asp) + 77 s_0428 + 104 s_0748 -> 6274 H+ + 3137 ADP + 6274 phosphate + 3137 GDP + 88 tRNA(Val), cytoplasmic + 113 tRNA(Ile), cytoplasmic + 157 tRNA(Leu), cytoplasmic + 20 tRNA(Trp), cytoplasmic + 51 tRNA(Met), cytoplasmic + 20 tRNA(Cys), cytoplasmic + 26 tRNA(His), cytoplasmic + 58 tRNA(Tyr), cytoplasmic + 94 tRNA(Ala), cytoplasmic + 94 tRNA(Asn), cytoplasmic + 56 tRNA(Gln), cytoplasmic + 75 tRNA(Gly), cytoplasmic + 107 tRNA(Lys), cytoplasmic + 62 tRNA(Phe), cytoplasmic + 49 tRNA(Pro), cytoplasmic + 124 tRNA(Ser), cytoplasmic + 98 tRNA(Thr), cytoplasmic + 95 tRNA(Asp), cytoplasmic + KLMA 20644 peptide + 77 s_1583 + 104 s_1591  (cytoplasm)

15022. r_KLMA_20657_peptide_translation
   1669 ATP + 3338 H2O + 1669 GTP + 51 Val-tRNA(Val) + 56 Ile-tRNA(Ile) + 89 Leu-tRNA(Leu) + 17 Trp-tRNA(Trp) + 12 Met-tRNA(Met) + 6 Cys-tRNA(Cys) + 29 His-tRNA(His) + 38 Tyr-tRNA(Tyr) + 68 Ala-tRNA(Ala) + 25 Asn-tRNA(Asn) + 21 Gln-tRNA(Gln) + 53 Gly-tRNA(Gly) + 56 Lys-tRNA(Lys) + 51 Phe-tRNA(Phe) + 38 Pro-tRNA(Pro) + 64 Ser-tRNA(Ser) + 42 Thr-tRNA(Thr) + 44 Asp-tRNA(Asp) + 26 s_0428 + 48 s_0748 -> 3338 H+ + 1669 ADP + 3338 phosphate + 1669 GDP + 51 tRNA(Val), cytoplasmic + 56 tRNA(Ile), cytoplasmic + 89 tRNA(Leu), cytoplasmic + 17 tRNA(Trp), cytoplasmic + 12 tRNA(Met), cytoplasmic + 6 tRNA(Cys), cytoplasmic + 29 tRNA(His), cytoplasmic + 38 tRNA(Tyr), cytoplasmic + 68 tRNA(Ala), cytoplasmic + 25 tRNA(Asn), cytoplasmic + 21 tRNA(Gln), cytoplasmic + 53 tRNA(Gly), cytoplasmic + 56 tRNA(Lys), cytoplasmic + 51 tRNA(Phe), cytoplasmic + 38 tRNA(Pro), cytoplasmic + 64 tRNA(Ser), cytoplasmic + 42 tRNA(Thr), cytoplasmic + 44 tRNA(Asp), cytoplasmic + KLMA 20657 peptide + 26 s_1583 + 48 s_1591  (cytoplasm)

15023. r_KLMA_20665_peptide_translation
   1051 ATP + 2102 H2O + 1051 GTP + 36 Val-tRNA(Val) + 35 Ile-tRNA(Ile) + 59 Leu-tRNA(Leu) + 8 Met-tRNA(Met) + 8 Cys-tRNA(Cys) + 7 His-tRNA(His) + 29 Tyr-tRNA(Tyr) + 21 Ala-tRNA(Ala) + 32 Asn-tRNA(Asn) + 13 Gln-tRNA(Gln) + 29 Gly-tRNA(Gly) + 32 Lys-tRNA(Lys) + 22 Phe-tRNA(Phe) + 17 Pro-tRNA(Pro) + 46 Ser-tRNA(Ser) + 25 Thr-tRNA(Thr) + 37 Asp-tRNA(Asp) + 33 s_0428 + 36 s_0748 -> 2102 H+ + 1051 ADP + 2102 phosphate + 1051 GDP + 36 tRNA(Val), cytoplasmic + 35 tRNA(Ile), cytoplasmic + 59 tRNA(Leu), cytoplasmic + 8 tRNA(Met), cytoplasmic + 8 tRNA(Cys), cytoplasmic + 7 tRNA(His), cytoplasmic + 29 tRNA(Tyr), cytoplasmic + 21 tRNA(Ala), cytoplasmic + 32 tRNA(Asn), cytoplasmic + 13 tRNA(Gln), cytoplasmic + 29 tRNA(Gly), cytoplasmic + 32 tRNA(Lys), cytoplasmic + 22 tRNA(Phe), cytoplasmic + 17 tRNA(Pro), cytoplasmic + 46 tRNA(Ser), cytoplasmic + 25 tRNA(Thr), cytoplasmic + 37 tRNA(Asp), cytoplasmic + KLMA 20665 peptide + 33 s_1583 + 36 s_1591  (cytoplasm)

15024. r_KLMA_20672_peptide_translation
   1009 ATP + 2018 H2O + 1009 GTP + 48 Val-tRNA(Val) + 32 Ile-tRNA(Ile) + 38 Leu-tRNA(Leu) + 7 Trp-tRNA(Trp) + 9 Met-tRNA(Met) + 8 Cys-tRNA(Cys) + 8 His-tRNA(His) + 18 Tyr-tRNA(Tyr) + 40 Ala-tRNA(Ala) + 25 Asn-tRNA(Asn) + 21 Gln-tRNA(Gln) + 46 Gly-tRNA(Gly) + 34 Lys-tRNA(Lys) + 23 Phe-tRNA(Phe) + 23 Pro-tRNA(Pro) + 31 Ser-tRNA(Ser) + 30 Thr-tRNA(Thr) + 25 Asp-tRNA(Asp) + 8 s_0428 + 30 s_0748 -> 2018 H+ + 1009 ADP + 2018 phosphate + 1009 GDP + 48 tRNA(Val), cytoplasmic + 32 tRNA(Ile), cytoplasmic + 38 tRNA(Leu), cytoplasmic + 7 tRNA(Trp), cytoplasmic + 9 tRNA(Met), cytoplasmic + 8 tRNA(Cys), cytoplasmic + 8 tRNA(His), cytoplasmic + 18 tRNA(Tyr), cytoplasmic + 40 tRNA(Ala), cytoplasmic + 25 tRNA(Asn), cytoplasmic + 21 tRNA(Gln), cytoplasmic + 46 tRNA(Gly), cytoplasmic + 34 tRNA(Lys), cytoplasmic + 23 tRNA(Phe), cytoplasmic + 23 tRNA(Pro), cytoplasmic + 31 tRNA(Ser), cytoplasmic + 30 tRNA(Thr), cytoplasmic + 25 tRNA(Asp), cytoplasmic + KLMA 20672 peptide + 8 s_1583 + 30 s_1591  (cytoplasm)

15025. r_KLMA_20673_peptide_translation
   1005 ATP + 2010 H2O + 1005 GTP + 35 Val-tRNA(Val) + 36 Ile-tRNA(Ile) + 37 Leu-tRNA(Leu) + 6 Trp-tRNA(Trp) + 7 Met-tRNA(Met) + 6 Cys-tRNA(Cys) + 7 His-tRNA(His) + 19 Tyr-tRNA(Tyr) + 47 Ala-tRNA(Ala) + 25 Asn-tRNA(Asn) + 21 Gln-tRNA(Gln) + 38 Gly-tRNA(Gly) + 33 Lys-tRNA(Lys) + 28 Phe-tRNA(Phe) + 25 Pro-tRNA(Pro) + 44 Ser-tRNA(Ser) + 23 Thr-tRNA(Thr) + 24 Asp-tRNA(Asp) + 9 s_0428 + 32 s_0748 -> 2010 H+ + 1005 ADP + 2010 phosphate + 1005 GDP + 35 tRNA(Val), cytoplasmic + 36 tRNA(Ile), cytoplasmic + 37 tRNA(Leu), cytoplasmic + 6 tRNA(Trp), cytoplasmic + 7 tRNA(Met), cytoplasmic + 6 tRNA(Cys), cytoplasmic + 7 tRNA(His), cytoplasmic + 19 tRNA(Tyr), cytoplasmic + 47 tRNA(Ala), cytoplasmic + 25 tRNA(Asn), cytoplasmic + 21 tRNA(Gln), cytoplasmic + 38 tRNA(Gly), cytoplasmic + 33 tRNA(Lys), cytoplasmic + 28 tRNA(Phe), cytoplasmic + 25 tRNA(Pro), cytoplasmic + 44 tRNA(Ser), cytoplasmic + 23 tRNA(Thr), cytoplasmic + 24 tRNA(Asp), cytoplasmic + KLMA 20673 peptide + 9 s_1583 + 32 s_1591  (cytoplasm)